One subsystem of NparisiiERTm3 (maureencarey/paradigm), a genome-scale metabolic model of an organism or community that the file does not name: 31 reactions and 19 genes.
The model file names no subsystems; reactions are grouped by the subsystem or pathway that their identifiers have in BiGG, VMH, KEGG or MetaCyc, so a group may be only a fragment of its pathway.

1. Erythrose 4-phosphate dehydrogenase, EC 1.2.1.72
   D-Erythrose 4-phosphate + H2O + NAD+ => 4-Phospho-D-erythronate + 2 H+ + NADH  (cytosol)
   Genes: NEQG_02598-t26_1-p1

2. Glutamyl-tRNA synthetase, EC 6.1.1.24, 6.1.1.17
   ATP + L-Glutamate + TRNA (Glu) => AMP + L-Glutamyl-tRNA(Glu) + Diphosphate  (cytosol)
   Genes: NEQG_00168-t26_1-p1

3. Glutathione oxidoreductase, EC 1.8.1.7
   Oxidized glutathione + H+ + NADPH => 2 Reduced glutathione + NADP+  (cytosol)
   Genes: NEQG_01958-t26_1-p1

4. Molybdopterin synthase sulfurylase
   ATP + H+ + MoaD Protein with carboxylate => MoaD Protein with bound AMP + Diphosphate  (cytosol)
   Genes: NEQG_01248-t26_1-p1

5. MoaD sulfuration (nadh, assumed)
   IscS with bound sulfur + MoaD Protein with bound AMP + NADH => AMP + IscS sulfur acceptor protein + MoaD Protein with thiocarboxylate + NAD+  (cytosol)
   Genes: NEQG_01876-t26_1-p1

6. ISC Cysteine desulfuration
   L-Cysteine + IscS sulfur acceptor protein => L-Alanine + IscS with bound sulfur  (cytosol)
   Genes: NEQG_01876-t26_1-p1

7. 8-amino-7-oxononanoate synthase, EC 2.3.1.47
   L-Alanine + Pimeloyl-[acyl-carrier protein] => 8-Amino-7-oxononanoate + Acyl carrier protein + CO2  (cytosol)
   Genes: NEQG_00482-t26_1-p1

8. 8-amino-7-oxononanoate synthase, EC 2.3.1.47
   L-Alanine + H+ + Pimeloyl-CoA => 8-Amino-7-oxononanoate + CO2 + CoA  (cytosol)
   Genes: NEQG_00482-t26_1-p1 or NEQG_02023-t26_1-p1

9. Alanine transaminase
   L-Alanine + Pyridoxal 5'-phosphate => Pyridoxamine 5'-phosphate + Pyruvate  (cytosol)
   Genes: NEQG_01970-t26_1-p1

10. ISC [2Fe-2S] Synthesis
   FADH2 + 2 Fe2+ + 2 IscS with bound sulfur + IscU scaffold protein => FAD + 6 H+ + 2 IscS sulfur acceptor protein + IscU with bound [2Fe-2S] cluster  (cytosol)
   Genes: (NEQG_01327-t26_1-p1 and NEQG_01876-t26_1-p1) or NEQG_01327-t26_1-p1 or NEQG_01876-t26_1-p1

11. ISC [2Fe-2S] Synthesis II
   FADH2 + 2 Fe2+ + 2 IscS with bound sulfur + IscU with bound [2Fe-2S] cluster => FAD + 6 H+ + 2 IscS sulfur acceptor protein + IscU with two bound [2Fe-2S] clusters  (cytosol)
   Genes: (NEQG_01327-t26_1-p1 and NEQG_01876-t26_1-p1) or NEQG_01327-t26_1-p1 or NEQG_01876-t26_1-p1

12. ISC [4Fe-4S] Reduction
   FADH2 + 2 H+ + IscU with two bound [2Fe-2S] clusters => FAD + IscU with bound [4Fe-4S] cluster  (cytosol)
   Genes: NEQG_01327-t26_1-p1

13. ISC [4Fe-4S] Transfer
   4 H+ + IscU with bound [4Fe-4S] cluster => [4Fe-4S] iron-sulfur cluster + IscU scaffold protein  (cytosol)
   Genes: NEQG_01327-t26_1-p1

14. ISC [2Fe-2S] regeneration
   [2Fe-1S] desulfurated iron-sulfur cluster + IscS with bound sulfur + IscU scaffold protein => 4 H+ + IscS sulfur acceptor protein + IscU with bound [2Fe-2S] cluster  (cytosol)
   Genes: (NEQG_01327-t26_1-p1 and NEQG_01876-t26_1-p1) or NEQG_01327-t26_1-p1 or NEQG_01876-t26_1-p1

15. ISC [2Fe-2S] Transfer
   4 H+ + IscU with bound [2Fe-2S] cluster => [2Fe-2S] iron-sulfur cluster + IscU scaffold protein  (cytosol)
   Genes: NEQG_01327-t26_1-p1

16. Thiazole phosphate synthesis
   ATP + Dehydroglycine + 1-deoxy-D-xylulose 5-phosphate + H+ + IscS with bound sulfur + NADPH => 4-Methyl-5-(2-phosphoethyl)-thiazole + AMP + CO2 + 2 H2O + IscS sulfur acceptor protein + NADP+ + Diphosphate  (cytosol)
   Genes: NEQG_01248-t26_1-p1 or NEQG_01876-t26_1-p1

17. NAD kinase, EC 2.7.1.23
   ATP + NAD+ => ADP + H+ + NADP+  (cytosol)
   Genes: NEQG_01946-t26_1-p1

18. Pantothenate synthase, EC 6.3.2.1
   Beta-Alanine + ATP + (R)-Pantoate => AMP + H+ + (R)-Pantothenate + Diphosphate  (cytosol)
   Genes: NEQG_00069-t26_1-p1

19. Thiazole phosphate synthesis
   ATP + L-Cysteine + 1-deoxy-D-xylulose 5-phosphate + L-Tyrosine => 4-Hydroxy-benzyl alcohol + 4-Methyl-5-(2-phosphoethyl)-thiazole + L-Alanine + AMP + CO2 + H2O + H+ + Diphosphate  (cytosol)
   Genes: NEQG_01248-t26_1-p1 or NEQG_01876-t26_1-p1

20. Flavin reductase, EC 1.5.1.41, 1.5.1.30
   H+ + NADPH + Riboflavin => NADP+ + Reduced riboflavin  (cytosol)
   Genes: NEQG_01739-t26_1-p1

21. FMN reductase, EC 1.5.1.39, 1.5.1.-, 1.5.1.38
   FMN + H+ + NADPH => Reduced FMN + NADP+  (cytosol)
   Genes: NEQG_01739-t26_1-p1

22. D-alanine transaminase
   D-Alanine + Pyridoxal 5'-phosphate => Pyridoxamine 5'-phosphate + Pyruvate  (cytosol)
   Genes: NEQG_01970-t26_1-p1

23. Dihydrofolate reductase, EC 1.5.1.3
   7,8-Dihydrofolate + H+ + NADPH => NADP+ + 5,6,7,8-Tetrahydrofolate  (cytosol)
   Genes: NEQG_00636-t26_1-p1 or NEQG_00918-t26_1-p1

24. FAD reductase, EC 1.5.1.45, 1.5.1.30
   FAD + H+ + NADPH => FADH2 + NADP+  (cytosol)
   Genes: NEQG_01739-t26_1-p1

25. Gamma-glutamylcysteine synthetase, EC 6.3.2.2
   ATP + L-Cysteine + L-Glutamate => ADP + Gamma-L-Glutamyl-L-cysteine + H+ + Phosphate  (cytosol)
   Genes: NEQG_00631-t26_1-p1

26. Geranyltranstransferase, EC 2.5.1.10
   Geranyl diphosphate + Isopentenyl diphosphate => Farnesyl diphosphate + Diphosphate  (cytosol)
   Genes: NEQG_01474-t26_1-p1

27. Undecaprenyl diphosphate synthase, EC 2.5.1.31
   Farnesyl diphosphate + 8 Isopentenyl diphosphate => 8 Diphosphate + Undecaprenyl diphosphate  (cytosol)
   Genes: NEQG_01474-t26_1-p1

28. 2-Octaprenylphenol hydroxylase
   2-Octaprenylphenol + 0.5 O2 => 2-Octaprenyl-6-hydroxyphenol  (cytosol)
   Genes: NEQG_02044-t26_1-p1

29. Dihydroneopterin triphosphate pyrophosphatase, EC 3.6.1.67
   2-Amino-4-hydroxy-6-(erythro-1,2,3-trihydroxypropyl)dihydropteridine triphosphate + H2O => Dihydroneopterin monophosphate + H+ + Diphosphate  (cytosol)
   Genes: NEQG_02098-t26_1-p1

30. Dihydroneopterin monophosphate dephosphorylase, EC 3.6.1.-
   Dihydroneopterin monophosphate + H2O => Dihydroneopterin + Phosphate  (cytosol)
   Genes: NEQG_02098-t26_1-p1

31. O-succinylbenzoate-CoA ligase, EC 6.2.1.26
   ATP + CoA + O-Succinylbenzoate => AMP + Diphosphate + O-Succinylbenzoyl-CoA  (cytosol)
   Genes: NEQG_01943-t26_1-p1

Subsystem: Cofactor and Prosthetic Group Biosynthesis